A KEGG organism pathway
Organism: Pedobacter sp. WC2423 (Prokaryotes > Bacteria > Bacteroidota > Pedobacter)
Projected from a reference pathway through KEGG orthologs, so not all of it need apply to this organism.
Only part of this genome's gene assignments is listed here. (part 4 of 4)

## Further reactions
Guanosine 3'-diphosphate 5'-triphosphate <=> Guanosine 3',5'-bis(diphosphate). Guanosine 3'-diphosphate 5'-triphosphate + H2O <=> Guanosine 3',5'-bis(diphosphate) + Orthophosphate (R03409, EC 3.6.1.11, 3.6.1.40). Catalysed by exopolyphosphatase / guanosine-5'-triphosphate,3'-diphosphate pyrophosphatase: AB3G38_24695.
GDP <=> GTP. GTP + Pyruvate <=> GDP + Phosphoenolpyruvate (R00430, EC 2.7.1.40). Catalysed by pyruvate kinase: pyk.
Guanine <=> GMP. GMP + Diphosphate <=> Guanine + 5-Phospho-alpha-D-ribose 1-diphosphate (R01229, EC 2.4.2.8). Catalysed by hypoxanthine phosphoribosyltransferase: hpt (AB3G38_17005).
Xanthine <=> Xanthosine 5'-phosphate. Xanthosine 5'-phosphate + Diphosphate <=> Xanthine + 5-Phospho-alpha-D-ribose 1-diphosphate (R02142, EC 2.4.2.8). Catalysed by hypoxanthine phosphoribosyltransferase: hpt.
Xanthosine 5'-phosphate <=> Xanthosine. Xanthosine 5'-phosphate + H2O <=> Xanthosine + Orthophosphate (R02719, EC 3.1.3.5). Catalysed by 5'/3'-nucleotidase: surE.
dGTP <=> dGMP. dGTP + H2O <=> dGMP + Diphosphate (R01855, EC 3.6.1.-). Catalysed by XTP/dITP diphosphohydrolase: rdgB (AB3G38_19165).
Deoxyguanosine <=> dGMP. dGMP + H2O <=> Deoxyguanosine + Orthophosphate (R01968, EC 3.1.3.5). Catalysed by 5'/3'-nucleotidase: surE.
Tetrahydrofolate <=> 10-Formyltetrahydrofolate. L-Methionyl-tRNA + 10-Formyltetrahydrofolate <=> Tetrahydrofolate + N-Formylmethionyl-tRNA (R03940, EC 2.1.2.9). Catalysed by methionyl-tRNA formyltransferase: fmt (AB3G38_21355).
Tetrahydrofolate <=> 5,10-Methenyltetrahydrofolate. 5'-Phosphoribosylglycinamide + 5,10-Methenyltetrahydrofolate + H2O <=> 5'-Phosphoribosyl-N-formylglycinamide + Tetrahydrofolate (R04326, EC 2.1.2.2). Catalysed by phosphoribosylglycinamide formyltransferase 1: purN.
AMP <=> Adenine. AMP + H2O <=> Adenine + D-Ribose 5-phosphate (R00182, EC 3.2.2.4). Catalysed by AMP nucleosidase: AB3G38_11270.
AMP <=> Adenine. AMP + Diphosphate <=> Adenine + 5-Phospho-alpha-D-ribose 1-diphosphate (R00190, EC 2.4.2.7). Catalysed by adenine phosphoribosyltransferase: AB3G38_20475.
dATP <=> dADP. dATP + Pyruvate <=> dADP + Phosphoenolpyruvate (R01138, EC 2.7.1.40). Catalysed by pyruvate kinase: pyk.
dADP <=> dAMP. ATP + dAMP <=> ADP + dADP (R01547, EC 2.7.4.3). Catalysed by adenylate kinase: AB3G38_12680.
dAMP <=> Deoxyadenosine. dAMP + H2O <=> Deoxyadenosine + Orthophosphate (R02088, EC 3.1.3.5). Catalysed by 5'/3'-nucleotidase: surE.
1-(5'-Phosphoribosyl)-5-amino-4-imidazolecarboxamide <=> 5-Amino-4-imidazolecarboxyamide. 1-(5'-Phosphoribosyl)-5-amino-4-imidazolecarboxamide + Diphosphate <=> 5-Amino-4-imidazolecarboxyamide + 5-Phospho-alpha-D-ribose 1-diphosphate (R04378, EC 2.4.2.7). Catalysed by adenine phosphoribosyltransferase: AB3G38_20475.
IMP <=> Hypoxanthine. IMP + Diphosphate <=> Hypoxanthine + 5-Phospho-alpha-D-ribose 1-diphosphate (R01132, EC 2.4.2.8). Catalysed by hypoxanthine phosphoribosyltransferase: hpt.
Dimethylallyl diphosphate <=> tRNA containing 6-isopentenyladenosine. Dimethylallyl diphosphate + tRNA adenine <=> Diphosphate + tRNA containing 6-isopentenyladenosine (R01122, EC 2.5.1.75). Catalysed by tRNA dimethylallyltransferase: miaA (AB3G38_07935), miaA (AB3G38_20575).
alpha-D-Glucose <=> D-Fructose (R00878, EC 5.3.1.5). Catalysed by xylose isomerase: xylA (AB3G38_07275).
D-Fructose 1-phosphate <=> Glycerone phosphate. D-Fructose 1-phosphate <=> Glycerone phosphate + D-Glyceraldehyde (R02568, EC 4.1.2.13). Catalysed by fructose-bisphosphate aldolase, class II: fbaA.
alpha-D-Glucose <=> beta-D-Glucose (R01602, EC 5.1.3.3). Catalysed by aldose 1-epimerase: AB3G38_01115.
CMP <=> Cytidine. CMP + H2O <=> Cytidine + Orthophosphate (R00511, EC 3.1.3.5). Catalysed by 5'/3'-nucleotidase: surE.
CDP <=> CMP. ATP + CMP <=> ADP + CDP (R00512, EC 2.7.4.25). Catalysed by CMP/dCMP kinase: cmk (AB3G38_21205).
dCTP <=> dUTP. dCTP + H2O <=> dUTP + Ammonia (R02325, EC 3.5.4.13). Catalysed by dCTP deaminase: dcd (AB3G38_18080).
dUMP <=> dCMP. dCMP + H2O <=> dUMP + Ammonia (R01663, EC 3.5.4.12). Catalysed by dCMP deaminase: AB3G38_20900.
L-Serine <=> 5,10-Methylenetetrahydromethanopterin. L-Serine + 5,6,7,8-Tetrahydromethanopterin <=> 5,10-Methylenetetrahydromethanopterin + Glycine + H2O (R09099, EC 2.1.2.1). Catalysed by glycine hydroxymethyltransferase: glyA.
Uroporphyrinogen I <=> Coproporphyrinogen I. Uroporphyrinogen I <=> Coproporphyrinogen I + 4 CO2 (R04972, EC 4.1.1.37). Catalysed by uroporphyrinogen decarboxylase: hemE.
Heme <=> Heme O. Heme + H2O + trans,trans-Farnesyl diphosphate <=> Heme O + Diphosphate (R07411, EC 2.5.1.141). Catalysed by heme o synthase: cyoE (AB3G38_18375).
Hydroxyproline <=> L-1-Pyrroline-3-hydroxy-5-carboxylate. Hydroxyproline + NAD+ <=> L-1-Pyrroline-3-hydroxy-5-carboxylate + NADH + H+ (R03291, EC 1.5.1.2). Catalysed by pyrroline-5-carboxylate reductase: proC.
Hydroxyproline <=> L-1-Pyrroline-3-hydroxy-5-carboxylate. Hydroxyproline + NADP+ <=> L-1-Pyrroline-3-hydroxy-5-carboxylate + NADPH + H+ (R03293, EC 1.5.1.2). Catalysed by pyrroline-5-carboxylate reductase: proC.
UMP <=> Uridine. UMP + H2O <=> Uridine + Orthophosphate (R00963, EC 3.1.3.5). Catalysed by 5'/3'-nucleotidase: surE.
UMP <=> Uracil. UMP + Diphosphate <=> Uracil + 5-Phospho-alpha-D-ribose 1-diphosphate (R00966, EC 2.4.2.9). Catalysed by uracil phosphoribosyltransferase: upp (AB3G38_15390).
Thiamin diphosphate <=> Thiamin monophosphate. Thiamin diphosphate + H2O <=> Thiamin monophosphate + Orthophosphate (R00615, EC 3.6.1.-). Catalysed by ribosome biogenesis GTPase / thiamine phosphate phosphatase: rsgA.
Thiamin diphosphate <=> Thiamin triphosphate. Thiamin diphosphate + ADP <=> Thiamin triphosphate + AMP (R11319, EC 2.7.4.3). Catalysed by adenylate kinase: AB3G38_12680.
1-Phosphatidyl-D-myo-inositol <=> Inositol 1-phosphate. 1-Phosphatidyl-D-myo-inositol + H2O <=> Inositol 1-phosphate + 1,2-Diacyl-sn-glycerol (R03332, EC 3.1.4.3). Catalysed by phospholipase C: AB3G38_14085.
Menaquinone <=> Menaquinol. Menaquinone + H+ + NADH <=> Menaquinol + NAD+ (R02964, EC 1.6.5.2). Catalysed by NAD(P)H dehydrogenase (quinone): AB3G38_06140.
4-Hydroxybenzoate <=> 4-Hydroxybenzaldehyde. 4-Hydroxybenzaldehyde + NAD+ + H2O <=> 4-Hydroxybenzoate + NADH + H+ (R01293, EC 1.2.1.28). Catalysed by benzaldehyde dehydrogenase (NAD): AB3G38_11800.
2-Polyprenyl-6-methoxy-1,4-benzoquinone <=> 2-Polyprenyl-3-methyl-6-methoxy-1,4-benzoquinone. 2-Polyprenyl-6-methoxy-1,4-benzoquinone + S-Adenosyl-L-methionine <=> 2-Polyprenyl-3-methyl-6-methoxy-1,4-benzoquinone + S-Adenosyl-L-homocysteine (R08774). Catalysed by demethylmenaquinone methyltransferase / 2-methoxy-6-polyprenyl-1,4-benzoquinol methylase: ubiE.
UDP-N-acetylmuramoyl-L-alanyl-gamma-D-glutamyl-meso-2,6-diaminopimelate <=> UDP-N-acetylmuramoyl-L-alanyl-D-glutamyl-6-carboxy-L-lysyl-D-alanyl-D-alanine. ATP + UDP-N-acetylmuramoyl-L-alanyl-gamma-D-glutamyl-meso-2,6-diaminopimelate + D-Alanyl-D-alanine <=> ADP + Orthophosphate + UDP-N-acetylmuramoyl-L-alanyl-D-glutamyl-6-carboxy-L-lysyl-D-alanyl-D-alanine (R04617, EC 6.3.2.10). Catalysed by UDP-N-acetylmuramoyl-tripeptide--D-alanyl-D-alanine ligase: murF (AB3G38_17140).
UDP-N-acetylmuramoyl-L-alanyl-D-glutamyl-6-carboxy-L-lysyl-D-alanyl-D-alanine <=> Undecaprenyl-diphospho-N-acetylmuramoyl-L-alanyl-D-glutamyl-meso-2,6-diaminopimeloyl-D-alanyl-D-alanine. UDP-N-acetylmuramoyl-L-alanyl-D-glutamyl-6-carboxy-L-lysyl-D-alanyl-D-alanine + di-trans,poly-cis-Undecaprenyl phosphate <=> UMP + Undecaprenyl-diphospho-N-acetylmuramoyl-L-alanyl-D-glutamyl-meso-2,6-diaminopimeloyl-D-alanyl-D-alanine (R05630, EC 2.7.8.13). Catalysed by phospho-N-acetylmuramoyl-pentapeptide-transferase: mraY (AB3G38_12400).
Undecaprenyl-diphospho-N-acetylmuramoyl-L-alanyl-D-glutamyl-meso-2,6-diaminopimeloyl-D-alanyl-D-alanine <=> Undecaprenyl-diphospho-N-acetylmuramoyl-(N-acetylglucosamine)-L-alanyl-D-glutamyl-meso-2,6-diaminopimeloyl-D-alanyl-D-alanine. Undecaprenyl-diphospho-N-acetylmuramoyl-L-alanyl-D-glutamyl-meso-2,6-diaminopimeloyl-D-alanyl-D-alanine + UDP-N-acetyl-alpha-D-glucosamine <=> Undecaprenyl-diphospho-N-acetylmuramoyl-(N-acetylglucosamine)-L-alanyl-D-glutamyl-meso-2,6-diaminopimeloyl-D-alanyl-D-alanine + UDP (R05032, EC 2.4.1.227). Catalysed by UDP-N-acetylglucosamine--N-acetylmuramyl-(pentapeptide) pyrophosphoryl-undecaprenol N-acetylglucosamine transferase: murG (AB3G38_12385).
alpha,alpha-Trehalose <=> D-Glucose. alpha,alpha-Trehalose + H2O <=> 2 D-Glucose (R00010, EC 3.2.1.28). Catalysed by alpha,alpha-trehalase: treF (AB3G38_15700).
Cellobiose <=> D-Glucose. Cellobiose + H2O <=> 2 D-Glucose (R00306, EC 3.2.1.21). Catalysed by beta-glucosidase: AB3G38_19955; beta-glucosidase: AB3G38_19770.
Cellodextrin <=> Cellobiose. Cellodextrin + (n-2) H2O <=> (n-2) D-Glucose + Cellobiose (R02887, EC 3.2.1.21). Catalysed by beta-glucosidase: AB3G38_19955; beta-glucosidase: AB3G38_19770.
beta-D-Glucoside <=> D-Glucose. beta-D-Glucoside + H2O <=> D-Glucose + ROH (R03527, EC 3.2.1.21). Catalysed by beta-glucosidase: AB3G38_19955; beta-glucosidase: AB3G38_19770.
D-Glucuronolactone <=> D-Glucarate. D-Glucuronolactone + NAD+ + 2 H2O <=> D-Glucarate + NADH + H+ (R02957, EC 1.2.1.3). Catalysed by aldehyde dehydrogenase (NAD+): AB3G38_03965.
L-Arabinose <=> L-Ribulose (R01761, EC 5.3.1.4). Catalysed by L-arabinose isomerase: araA (AB3G38_09585).
Indole-3-acetaldehyde <=> Indole-3-acetate. Indole-3-acetaldehyde + NAD+ + H2O <=> Indole-3-acetate + NADH + H+ (R02678, EC 1.2.1.3). Catalysed by aldehyde dehydrogenase (NAD+): AB3G38_03965.
L-Formylkynurenine <=> Formylanthranilate. L-Formylkynurenine + H2O <=> Formylanthranilate + L-Alanine (R03936, EC 3.7.1.3). Catalysed by kynureninase: kynU.
Anthranilate <=> L-Kynurenine. L-Kynurenine + H2O <=> Anthranilate + L-Alanine (R00987, EC 3.7.1.3). Catalysed by kynureninase: kynU.
3-Hydroxyanthranilate <=> Cinnavalininate. 2 3-Hydroxyanthranilate + 4 Oxygen <=> Cinnavalininate + 2 Superoxide + 2 Hydrogen peroxide + 2 H+ (R02670, EC 1.11.1.21). Catalysed by catalase-peroxidase: katG.
Nicotinate D-ribonucleotide <=> Nicotinate. Nicotinate D-ribonucleotide + Diphosphate + ADP + Orthophosphate <=> Nicotinate + 5-Phospho-alpha-D-ribose 1-diphosphate + ATP + H2O + H+ (R01724, EC 6.3.4.21). Catalysed by nicotinate phosphoribosyltransferase: pncB (AB3G38_11030).
Nicotinate D-ribonucleotide <=> Nicotinate D-ribonucleoside. Nicotinate D-ribonucleotide + H2O <=> Nicotinate D-ribonucleoside + Orthophosphate (R03346, EC 3.1.3.5). Catalysed by 5'/3'-nucleotidase: surE.
dGDP <=> dGTP. dGTP + Pyruvate <=> dGDP + Phosphoenolpyruvate (R01858, EC 2.7.1.40). Catalysed by pyruvate kinase: pyk.
dGDP <=> dGMP. ATP + dGMP <=> ADP + dGDP (R02090, EC 2.7.4.8). Catalysed by guanylate kinase: gmk.
dCDP <=> dCMP. ATP + dCMP <=> ADP + dCDP (R01665, EC 2.7.4.25). Catalysed by CMP/dCMP kinase: cmk.
Indole <=> L-Tryptophan. L-Serine + Indole <=> L-Tryptophan + H2O (R00674, EC 4.2.1.20). Catalysed by tryptophan synthase alpha chain: trpA.
Pyridoxal phosphate <=> Pyridoxamine phosphate. Pyridoxamine phosphate + H2O + Oxygen <=> Pyridoxal phosphate + Ammonia + Hydrogen peroxide (R00277, EC 1.4.3.5). Catalysed by pyridoxamine 5'-phosphate oxidase: pdxH.
D-Gluconic acid <=> D-Glucono-1,5-lactone. D-Glucono-1,5-lactone + H2O <=> D-Gluconic acid (R01519, EC 3.1.1.17). Catalysed by gluconolactonase: AB3G38_24080.
Thymidine <=> dTMP. dTMP + H2O <=> Thymidine + Orthophosphate (R01569, EC 3.1.3.5). Catalysed by 5'/3'-nucleotidase: surE.
7,8-Diaminononanoate <=> 8-Amino-7-(carboxyamino)nonanoate. 7,8-Diaminononanoate + CO2 <=> 8-Amino-7-(carboxyamino)nonanoate (R12933, EC 6.3.3.3). Catalysed by dethiobiotin synthetase: bioD.
Starch <=> Dextrin. Starch <=> Dextrin + Maltose (R02112, EC 3.2.1.1). Catalysed by alpha-amylase: AB3G38_02205.
Maltodextrin <=> Maltose. Maltodextrin + H2O <=> Maltose (R11262, EC 3.2.1.1). Catalysed by alpha-amylase: AB3G38_02205.
O-Acetyl-L-serine <=> S-Sulfo-L-cysteine. O-Acetyl-L-serine + Thiosulfate <=> S-Sulfo-L-cysteine + Acetate (R03132, EC 2.5.1.144). Catalysed by S-sulfo-L-cysteine synthase (O-acetyl-L-serine-dependent): cysM (AB3G38_00065).
Naringenin <=> Naringenin 7-O-beta-D-glucoside. Naringenin 7-O-beta-D-glucoside + H2O <=> Naringenin + beta-D-Glucose (R13081, EC 3.2.1.21). Catalysed by beta-glucosidase: AB3G38_19955; beta-glucosidase: AB3G38_19770.
(S)-4-Hydroxymandelonitrile <=> Dhurrin. Dhurrin + H2O <=> (S)-4-Hydroxymandelonitrile + beta-D-Glucose (R10035, EC 3.2.1.21). Catalysed by beta-glucosidase: AB3G38_19955; beta-glucosidase: AB3G38_19770.
Propanoate <=> Propanoyl-CoA. ATP + Propanoate + CoA <=> AMP + Diphosphate + Propanoyl-CoA (R00925, EC 6.2.1.1). Catalysed by acetyl-CoA synthetase: acs.
D-Tagatose 6-phosphate <=> D-Tagatose 1,6-bisphosphate. D-Tagatose 6-phosphate + ATP <=> D-Tagatose 1,6-bisphosphate + ADP (R03236, EC 2.7.1.11). Catalysed by 6-phosphofructokinase 1: pfkA.
D-Tagatose 6-phosphate <=> D-Tagatose 1,6-bisphosphate. CTP + D-Tagatose 6-phosphate <=> CDP + D-Tagatose 1,6-bisphosphate (R03237, EC 2.7.1.11). Catalysed by 6-phosphofructokinase 1: pfkA.
D-Tagatose 6-phosphate <=> D-Tagatose 1,6-bisphosphate. UTP + D-Tagatose 6-phosphate <=> UDP + D-Tagatose 1,6-bisphosphate (R03238, EC 2.7.1.11). Catalysed by 6-phosphofructokinase 1: pfkA.
D-Tagatose 6-phosphate <=> D-Tagatose 1,6-bisphosphate. ITP + D-Tagatose 6-phosphate <=> IDP + D-Tagatose 1,6-bisphosphate (R03239, EC 2.7.1.11). Catalysed by 6-phosphofructokinase 1: pfkA.
4-Aminobutyraldehyde <=> 4-Aminobutanoate. 4-Aminobutyraldehyde + NADP+ + H2O <=> 4-Aminobutanoate + NADPH + H+ (R01986, EC 1.2.1.3). Catalysed by aldehyde dehydrogenase (NAD+): AB3G38_03965.
4-Aminobutyraldehyde <=> 4-Aminobutanoate. 4-Aminobutyraldehyde + NAD+ + H2O <=> 4-Aminobutanoate + NADH + H+ (R02549, EC 1.2.1.3). Catalysed by aldehyde dehydrogenase (NAD+): AB3G38_03965.
L-Glutamate 5-semialdehyde <=> L-Glutamate. L-Glutamate 5-semialdehyde + NAD+ + H2O <=> L-Glutamate + NADH + H+ (R00245, EC 1.2.1.88). Catalysed by 1-pyrroline-5-carboxylate dehydrogenase: pruA.
D-Galactose <=> D-Tagatose (R13545, EC 5.3.1.4). Catalysed by L-arabinose isomerase: araA.
sn-Glycerol 3-phosphate <=> Glycerol. ATP + Glycerol <=> ADP + sn-Glycerol 3-phosphate (R00847, EC 2.7.1.30). Catalysed by glycerol kinase: glpK (AB3G38_21540).
sn-Glycerol 3-phosphate <=> 1-Acyl-sn-glycerol 3-phosphate. Acyl phosphate + sn-Glycerol 3-phosphate <=> 1-Acyl-sn-glycerol 3-phosphate + Orthophosphate (R12241, EC 2.3.1.275). Catalysed by acyl phosphate:glycerol-3-phosphate acyltransferase: plsY (AB3G38_21250).
N-Acetyl-D-glucosamine 6-phosphate <=> D-Glucosamine 6-phosphate. N-Acetyl-D-glucosamine 6-phosphate + H2O <=> D-Glucosamine 6-phosphate + Acetate (R02059, EC 3.5.1.25). Catalysed by N-acetylglucosamine-6-phosphate deacetylase: nagA (AB3G38_17455).
N-Acetyl-D-glucosamine 6-phosphate <=> N-Acetylmuramic acid 6-phosphate. (R)-Lactate + N-Acetyl-D-glucosamine 6-phosphate <=> N-Acetylmuramic acid 6-phosphate + H2O (R08555, EC 4.2.1.126). Catalysed by N-acetylmuramic acid 6-phosphate etherase: murQ (AB3G38_14670).
Cardiolipin <=> Phosphatidylglycerol. 2 Phosphatidylglycerol <=> Cardiolipin + Glycerol (R07390, EC 2.7.8.-). Catalysed by cardiolipin synthase A/B: cls (AB3G38_05355).
D-Glucose 6-phosphate <=> D-Fructose 6-phosphate (R00771, EC 5.3.1.9). Catalysed by glucose-6-phosphate isomerase: pgi.
D-Glucose 6-phosphate <=> 1D-myo-Inositol 3-phosphate (R07324, EC 5.5.1.4). Catalysed by myo-inositol-1-phosphate synthase: AB3G38_08585.
L-Fucono-1,5-lactone <=> L-Fuconate. L-Fucono-1,5-lactone + H2O <=> L-Fuconate (R10689, EC 3.1.1.120). Catalysed by L-fucono-1,5-lactonase: AB3G38_13145.
L-Asparagine <=> L-Aspartate. L-Asparagine + H2O <=> L-Aspartate + Ammonia (R00485, EC 3.5.1.1). Catalysed by L-asparaginase / beta-aspartyl-peptidase: AB3G38_09005.
L-Asparagine <=> L-Aspartate. ATP + L-Aspartate + L-Glutamine + H2O <=> AMP + Diphosphate + L-Asparagine + L-Glutamate (R00578, EC 6.3.5.4). Catalysed by asparagine synthase (glutamine-hydrolysing): asnB (AB3G38_15860), asnB (AB3G38_18860).
ITP <=> IMP. ITP + H2O <=> IMP + Diphosphate (R00720, EC 3.6.1.66). Catalysed by XTP/dITP diphosphohydrolase: rdgB.
ADP-ribose <=> D-Ribose 5-phosphate. ADP-ribose + H2O <=> AMP + D-Ribose 5-phosphate (R01054, EC 3.6.1.13, 3.6.1.-). Catalysed by ADP-ribose diphosphatase: AB3G38_12525.
2-Oxosuccinamate <=> Oxaloacetate. 2-Oxosuccinamate + H2O <=> Oxaloacetate + Ammonia (R00348, EC 3.5.1.3). Catalysed by omega-amidase: AB3G38_05600.
D-Xylose <=> D-Xylulose (R01432, EC 5.3.1.5). Catalysed by xylose isomerase: xylA.
Deoxycytidine <=> dCMP. dCMP + H2O <=> Deoxycytidine + Orthophosphate (R01664, EC 3.1.3.5). Catalysed by 5'/3'-nucleotidase: surE.
Pyridoxal <=> Pyridoxamine. Pyridoxamine + H2O + Oxygen <=> Pyridoxal + Ammonia + Hydrogen peroxide (R01710, EC 1.4.3.5). Catalysed by pyridoxamine 5'-phosphate oxidase: pdxH.
Pyridoxal <=> Pyridoxine. Pyridoxine + Oxygen <=> Pyridoxal + Hydrogen peroxide (R01711, EC 1.4.3.5). Catalysed by pyridoxamine 5'-phosphate oxidase: pdxH.
O-Acetyl-L-homoserine <=> L-Homoserine. Acetyl-CoA + L-Homoserine <=> CoA + O-Acetyl-L-homoserine (R01776, EC 2.3.1.31). Catalysed by homoserine O-acetyltransferase/O-succinyltransferase: metX.
Imidazole-4-acetaldehyde <=> Imidazole-4-acetate. Imidazole-4-acetaldehyde + NAD+ + H2O <=> Imidazole-4-acetate + NADH + H+ (R04065, EC 1.2.1.3). Catalysed by aldehyde dehydrogenase (NAD+): AB3G38_03965.
Nicotinamide-beta-riboside <=> Nicotinamide D-ribonucleotide. Nicotinamide D-ribonucleotide + H2O <=> Nicotinamide-beta-riboside + Orthophosphate (R02323, EC 3.1.3.5). Catalysed by 5'/3'-nucleotidase: surE.
Nicotinamide D-ribonucleotide <=> NAD+. ATP + Nicotinamide D-ribonucleotide <=> Diphosphate + NAD+ (R00137, EC 2.7.7.18). Catalysed by nicotinate-nucleotide adenylyltransferase: nadD.
L-Rhamnose <=> L-Rhamnulose (R02437, EC 5.3.1.14). Catalysed by L-rhamnose isomerase / sugar isomerase: AB3G38_01625.
Deoxyuridine <=> dUMP. dUMP + H2O <=> Deoxyuridine + Orthophosphate (R02102, EC 3.1.3.5). Catalysed by 5'/3'-nucleotidase: surE.
(R)-S-Lactoylglutathione <=> Methylglyoxal. (R)-S-Lactoylglutathione <=> Glutathione + Methylglyoxal (R02530, EC 4.4.1.5). Catalysed by lactoylglutathione lyase: AB3G38_11820.
beta-D-Fructose 6-phosphate <=> alpha-D-Glucose 6-phosphate. alpha-D-Glucose 6-phosphate <=> beta-D-Fructose 6-phosphate (R02740, EC 5.3.1.9). Catalysed by glucose-6-phosphate isomerase: pgi.
3-Oxoacyl-[acyl-carrier protein] <=> (3R)-3-Hydroxyacyl-[acyl-carrier protein]. (3R)-3-Hydroxyacyl-[acyl-carrier protein] + NADP+ <=> 3-Oxoacyl-[acyl-carrier protein] + NADPH + H+ (R02767, EC 1.1.1.100). Catalysed by 3-oxoacyl-[acyl-carrier protein] reductase: AB3G38_00855, AB3G38_23945.
UDP-N-acetylmuramoyl-L-alanine <=> UDP-N-acetylmuramoyl-L-alanyl-D-glutamate. ATP + UDP-N-acetylmuramoyl-L-alanine + D-Glutamate <=> ADP + Orthophosphate + UDP-N-acetylmuramoyl-L-alanyl-D-glutamate (R02783, EC 6.3.2.9). Catalysed by UDP-N-acetylmuramoylalanine--D-glutamate ligase: murD (AB3G38_12395).
UDP-N-acetylmuramoyl-L-alanyl-gamma-D-glutamyl-L-lysine <=> UDPMurNAc(oyl-L-Ala-D-gamma-Glu-L-Lys-D-Ala-D-Ala). ATP + UDP-N-acetylmuramoyl-L-alanyl-gamma-D-glutamyl-L-lysine + D-Alanyl-D-alanine <=> ADP + Orthophosphate + UDPMurNAc(oyl-L-Ala-D-gamma-Glu-L-Lys-D-Ala-D-Ala) (R04573, EC 6.3.2.10). Catalysed by UDP-N-acetylmuramoyl-tripeptide--D-alanyl-D-alanine ligase: murF.
UDPMurNAc(oyl-L-Ala-D-gamma-Glu-L-Lys-D-Ala-D-Ala) <=> MurAc(oyl-L-Ala-D-gamma-Glu-L-Lys-D-Ala-D-Ala)-diphospho-undecaprenol. UDPMurNAc(oyl-L-Ala-D-gamma-Glu-L-Lys-D-Ala-D-Ala) + di-trans,poly-cis-Undecaprenyl phosphate <=> UMP + MurAc(oyl-L-Ala-D-gamma-Glu-L-Lys-D-Ala-D-Ala)-diphospho-undecaprenol (R05629, EC 2.7.8.13). Catalysed by phospho-N-acetylmuramoyl-pentapeptide-transferase: mraY.
MurAc(oyl-L-Ala-D-gamma-Glu-L-Lys-D-Ala-D-Ala)-diphospho-undecaprenol <=> Undecaprenyl-diphospho-N-acetylmuramoyl-(N-acetylglucosamine)-L-alanyl-gamma-D-glutamyl-L-lysyl-D-alanyl-D-alanine. MurAc(oyl-L-Ala-D-gamma-Glu-L-Lys-D-Ala-D-Ala)-diphospho-undecaprenol + UDP-N-acetyl-alpha-D-glucosamine <=> Undecaprenyl-diphospho-N-acetylmuramoyl-(N-acetylglucosamine)-L-alanyl-gamma-D-glutamyl-L-lysyl-D-alanyl-D-alanine + UDP (R05662, EC 2.4.1.227). Catalysed by UDP-N-acetylglucosamine--N-acetylmuramyl-(pentapeptide) pyrophosphoryl-undecaprenol N-acetylglucosamine transferase: murG.
XTP <=> Xanthosine 5'-phosphate. XTP + H2O <=> Xanthosine 5'-phosphate + Diphosphate (R02720, EC 3.6.1.66). Catalysed by XTP/dITP diphosphohydrolase: rdgB.
UDP-N-acetylmuramoyl-L-alanine <=> UDP-N-acetylmuramate. ATP + UDP-N-acetylmuramate + L-Alanine <=> ADP + Orthophosphate + UDP-N-acetylmuramoyl-L-alanine (R03193, EC 6.3.2.8). Catalysed by UDP-N-acetylmuramate--alanine ligase: murC (AB3G38_12380).
4-Trimethylammoniobutanal <=> 4-Trimethylammoniobutanoate. 4-Trimethylammoniobutanal + NAD+ + H2O <=> 4-Trimethylammoniobutanoate + NADH + H+ (R03283, EC 1.2.1.3). Catalysed by aldehyde dehydrogenase (NAD+): AB3G38_03965.
3'-AMP <=> Adenosine. 3'-AMP + H2O <=> Adenosine + Orthophosphate (R01562, EC 3.1.3.6). Catalysed by 5'/3'-nucleotidase: surE.
3'-UMP <=> Uridine. 3'-UMP + H2O <=> Uridine + Orthophosphate (R01877, EC 3.1.3.6). Catalysed by 5'/3'-nucleotidase: surE.
Carbamate <=> Carbamoyl phosphate. ATP + Carbamate <=> ADP + Carbamoyl phosphate (R01395, EC 6.3.5.5). Catalysed by carbamoyl-phosphate synthase large subunit: carB; carbamoyl-phosphate synthase small subunit: carA.
D-Allose 6-phosphate <=> D-Allulose 6-phosphate (R09030, EC 5.3.1.6). Catalysed by ribose 5-phosphate isomerase B: rpiB.
Phylloquinone <=> Phylloquinol. Phylloquinone + NADH + H+ <=> Phylloquinol + NAD+ (R03816, EC 1.6.5.2). Catalysed by NAD(P)H dehydrogenase (quinone): AB3G38_06140.
Glutaminyl-tRNA <=> L-Glutamyl-tRNA(Gln). Glutaminyl-tRNA + L-Glutamate + Orthophosphate + ADP <=> L-Glutamyl-tRNA(Gln) + L-Glutamine + ATP + H2O (R03905, EC 6.3.5.7). Catalysed by aspartyl-tRNA(Asn)/glutamyl-tRNA(Gln) amidotransferase subunit B: gatB (AB3G38_09135); aspartyl-tRNA(Asn)/glutamyl-tRNA(Gln) amidotransferase subunit C: gatC (AB3G38_09400).
3'-CMP <=> Cytidine. 3'-CMP + H2O <=> Cytidine + Orthophosphate (R02370, EC 3.1.3.6). Catalysed by 5'/3'-nucleotidase: surE.
O-1-Alk-1-enyl-2-acyl-sn-glycero-3-phosphoethanolamine <=> 1-Alkenyl-2-acylglycerol. O-1-Alk-1-enyl-2-acyl-sn-glycero-3-phosphoethanolamine + H2O <=> 1-Alkenyl-2-acylglycerol + Ethanolamine phosphate (R07381, EC 3.1.4.3). Catalysed by phospholipase C: AB3G38_14085.
5-Hydroxyindoleacetaldehyde <=> 5-Hydroxyindoleacetate. 5-Hydroxyindoleacetaldehyde + NAD+ + H2O <=> 5-Hydroxyindoleacetate + H+ + NADH (R04903, EC 1.2.1.3). Catalysed by aldehyde dehydrogenase (NAD+): AB3G38_03965.
Se-Methyl-L-selenocysteine <=> Methaneselenol. Se-Methyl-L-selenocysteine + H2O <=> Pyruvate + Ammonia + Methaneselenol (R09366, EC 4.4.1.1). Catalysed by cystathionine gamma-lyase: AB3G38_10505.
Selenohomocysteine <=> L-Selenomethionine. Selenohomocysteine + 5-Methyltetrahydropteroyltri-L-glutamate <=> L-Selenomethionine + Tetrahydropteroyltri-L-glutamate (R09365, EC 2.1.1.13, 2.1.1.14). Catalysed by 5-methyltetrahydrofolate--homocysteine methyltransferase: metH; 5-methyltetrahydropteroyltriglutamate--homocysteine methyltransferase: metE.
L-Selenomethionine <=> Methaneselenol. L-Selenomethionine + H2O <=> Methaneselenol + Ammonia + 2-Oxobutanoate (R04770, EC 4.4.1.1). Catalysed by cystathionine gamma-lyase: AB3G38_10505.
L-Selenomethionine <=> Selenomethionyl-tRNA(Met). ATP + L-Selenomethionine + tRNA(Met) <=> AMP + Diphosphate + Selenomethionyl-tRNA(Met) (R04773, EC 6.1.1.10). Catalysed by methionyl-tRNA synthetase: metG (AB3G38_17195).
Guanosine 3'-phosphate <=> Guanosine. Guanosine 3'-phosphate + H2O <=> Guanosine + Orthophosphate (R02148, EC 3.1.3.6). Catalysed by 5'/3'-nucleotidase: surE.
trans-3-Chloroacrylic acid <=> trans-3-Chloroallyl aldehyde. trans-3-Chloroallyl aldehyde + H2O <=> trans-3-Chloroacrylic acid + 2 H+ (R05237, EC 1.2.1.3). Catalysed by aldehyde dehydrogenase (NAD+): AB3G38_03965.
cis-3-Chloroacrylic acid <=> cis-3-Chloroallyl aldehyde. cis-3-Chloroallyl aldehyde + H2O <=> cis-3-Chloroacrylic acid + 2 H+ (R05238, EC 1.2.1.3). Catalysed by aldehyde dehydrogenase (NAD+): AB3G38_03965.
Chloroacetic acid <=> Chloroacetaldehyde. Chloroacetaldehyde + NAD+ + H2O <=> Chloroacetic acid + NADH + H+ (R05286, EC 1.2.1.3). Catalysed by aldehyde dehydrogenase (NAD+): AB3G38_03965.
Linamarin <=> Acetone cyanohydrin. Linamarin + H2O <=> Acetone cyanohydrin + beta-D-Glucose (R10040, EC 3.2.1.21). Catalysed by beta-glucosidase: AB3G38_19955; beta-glucosidase: AB3G38_19770.
L-Allothreonine <=> L-2-Amino-3-oxobutanoic acid. L-Allothreonine + NADP+ <=> L-2-Amino-3-oxobutanoic acid + NADPH + H+ (R10851, EC 1.1.1.381). Catalysed by 3-hydroxy acid dehydrogenase / malonic semialdehyde reductase: AB3G38_20805.
Acyl-[acyl-carrier protein] <=> Acyl phosphate. Acyl-[acyl-carrier protein] + Orthophosphate <=> Acyl phosphate + Acyl-carrier protein (R12240, EC 2.3.1.274). Catalysed by phosphate acyltransferase: plsX (AB3G38_14780).
Daidzin <=> Daidzein. Daidzin + H2O <=> Daidzein + beta-D-Glucose (R13051, EC 3.2.1.21). Catalysed by beta-glucosidase: AB3G38_19955; beta-glucosidase: AB3G38_19770.
Acyl-[acyl-carrier protein] + Malonyl-[acyl-carrier protein] <=> 3-Oxoacyl-[acyl-carrier protein] + CO2 + Acyl-carrier protein (R02768, EC 2.3.1.179). Catalysed by 3-oxoacyl-[acyl-carrier-protein] synthase II: fabF.

## Other genes on the map
atpB (AB3G38_18560): F-type H+-transporting ATPase subunit a [K02108]
atpF (AB3G38_18570): F-type H+-transporting ATPase subunit b [K02109]
atpE (AB3G38_18565): F-type H+-transporting ATPase subunit c [K02110]
atpA (AB3G38_18580): F-type H+/Na+-transporting ATPase subunit alpha [K02111; EC 7.1.2.2, 7.2.2.1]
atpD (AB3G38_12745): F-type H+/Na+-transporting ATPase subunit beta [K02112; EC 7.1.2.2, 7.2.2.1]
atpH (AB3G38_18575): F-type H+-transporting ATPase subunit delta [K02113]
atpC (AB3G38_12750): F-type H+-transporting ATPase subunit epsilon [K02114]
atpG (AB3G38_18585): F-type H+-transporting ATPase subunit gamma [K02115]
mtgA (AB3G38_20060): peptidoglycan glycosyltransferase [K03814; EC 2.4.99.28]
pbpC (AB3G38_05570): penicillin-binding protein 1C [K05367; EC 2.4.99.28]
mrdA (AB3G38_20335): penicillin-binding protein 2 [K05515; EC 3.4.16.4]

This pathway is Metabolic pathways - Pedobacter sp. WC2423.
KEGG pathway pedo01100

## Modules complete in this genome
Valine/isoleucine biosynthesis, pyruvate => valine / 2-oxobutanoate => isoleucine (M00019)
Cysteine biosynthesis, serine => cysteine (M00021)
Tryptophan biosynthesis, chorismate => tryptophan (M00023)
Histidine biosynthesis, PRPP => histidine (M00026)
De novo purine biosynthesis, PRPP + glutamine => IMP (M00048)
Adenine ribonucleotide biosynthesis, IMP => ADP,ATP (M00049)
beta-Oxidation, acyl-CoA synthesis (M00086)
CMP-KDO biosynthesis, ribulose-5P => CMP-KDO (M00063)
Formaldehyde assimilation, ribulose monophosphate pathway (M00345)
Histidine degradation, histidine => N-formiminoglutamate => glutamate (M00045)
NADH:quinone oxidoreductase, prokaryotes (M00144)
Citrate cycle, first carbon oxidation, oxaloacetate => 2-oxoglutarate (M00010)
Citrate cycle, second carbon oxidation, 2-oxoglutarate => oxaloacetate (M00011)
Glycolysis, core module involving three-carbon compounds (M00002)
Gluconeogenesis, oxaloacetate => fructose-6P (M00003)
Pentose phosphate pathway (Pentose phosphate cycle) (M00004)
Pentose phosphate pathway, oxidative phase, glucose-6P => ribulose-5P (M00006)
Glycolysis (Embden-Meyerhof pathway), glucose => pyruvate (M00001)
NAD biosynthesis, aspartate => quinolinate => NAD (M00115)
Pantothenate biosynthesis, valine/L-aspartate => pantothenate (M00119)
Pentose phosphate pathway, non-oxidative phase, fructose-6P => ribose-5P (M00007)
Proline biosynthesis, glutamate => proline (M00015)
Coenzyme A biosynthesis, pantothenate => CoA (M00120)
Heme biosynthesis, plants and bacteria, glutamate => heme (M00121)
Cobalamin biosynthesis, cobyrinate a,c-diamide => cobalamin (M00122)
Biotin biosynthesis, pimeloyl-ACP/CoA => biotin (M00123)
C5 isoprenoid biosynthesis, non-mevalonate pathway (M00096)
Glycine cleavage system (M00621)
Isoleucine biosynthesis, threonine => 2-oxobutanoate => isoleucine (M00570)
F-type ATPase, prokaryotes and chloroplasts (M00157)
Pentose phosphate pathway, archaea, fructose-6P => ribose-5P (M00580)
Leucine biosynthesis, 2-oxoisovalerate => 2-oxoisocaproate (M00432)
Fatty acid biosynthesis, elongation (M00083)
CAM (Crassulacean acid metabolism), dark (M00168)
Phosphatidylethanolamine (PE) biosynthesis, PA => PS => PE (M00093)
dTDP-L-Rha biosynthesis, Glc-1P => dTDP-L-Rha (M00793)
Glycogen biosynthesis, glucose-1P => glycogen/starch (M00854)
Lipoic acid biosynthesis, plants and bacteria, octanoyl-ACP => dihydrolipoyl-E2/H (M00881)
GDP-L-Fuc biosynthesis, GDP-Man => GDP-L-Fuc (M01016)
